One subsystem of 1768.0 (lanl/friendlyNets), a genome-scale metabolic model of Mycobacterium kansasii: 12 reactions and 11 genes.
The model file names no subsystems; reactions are grouped by the subsystem or pathway that their identifiers have in BiGG, VMH, KEGG or MetaCyc, so a group may be only a fragment of its pathway.

1. N-Succinyl-L-2,6-diaminoheptanedioate:2-oxoglutarate amino-transferase, EC 2.6.1.17
   N-Succinyl-L-2,6-diaminopimelate + 2-Oxoglutarate ⇌ N-Succinyl-L-2-amino-6-oxopimelate + L-Glutamate  (cytosol)
   Genes: WP_023366592.1

2. N-Succinyl-LL-2,6-diaminoheptanedioate amidohydrolase, EC 3.5.1.18
   H2O + N-Succinyl-L-2,6-diaminopimelate ⇌ Succinate + LL-2,6-Diaminopimelate  (cytosol)
   Genes: WP_023366513.1

3. LL-2,6-Diaminoheptanedioate 2-epimerase, EC 5.1.1.7
   LL-2,6-Diaminopimelate ⇌ meso-2,6-Diaminopimelate  (cytosol)
   Genes: WP_023372569.1

4. meso-2,6-diaminoheptanedioate carboxy-lyase (L-lysine-forming), EC 4.1.1.20
   H+ + meso-2,6-Diaminopimelate → CO2 + L-Lysine  (cytosol)
   Genes: WP_225722916.1 or WP_023367086.1

5. UDP-N-acetylmuramoyl-L-alanyl-D-glutamate:(L)-meso-2,6-diaminoheptanedioate gamma-ligase (ADP-forming), EC 6.3.2.13
   ATP + meso-2,6-Diaminopimelate + UDP-N-acetylmuramoyl-L-alanyl-D-glutamate → ADP + Phosphate + H+ + UDP-N-acetylmuramoyl-L-alanyl-D-gamma-glutamyl-meso-2-6-diaminopimelate  (cytosol)

6. UDP-N-acetylmuramoyl-L-alanyl-D-glutamyl-meso-2,6-diaminoheptanedioate:D-alanyl-D-alanine ligase(ADP-forming), EC 6.3.2.10, 6.3.2.15
   UDP-N-acetylmuramoyl-L-alanyl-D-gamma-glutamyl-meso-2-6-diaminopimelate + ATP + Ala-Ala → ADP + Phosphate + H+ + UDP-N-acetylmuramoyl-L-alanyl-D-glutamyl-6-carboxy-L-lysyl-D-alanyl- D-alanine  (cytosol)
   Genes: WP_023364828.1

7. L-aspartate-4-semialdehyde hydro-lyase [adding pyruvate and cyclizing; (2S,4S)-4-hydroxy-2,3,4,5-tetrahydrodipicolinate-forming], EC 4.3.3.7
   Pyruvate + L-Aspartate4-semialdehyde ⇌ (2S,4S)-4-Hydroxy-2,3,4,5-tetrahydrodipicolinate + H2O + H+  (cytosol)
   Genes: WP_036392065.1 or WP_023366142.1 or WP_023372986.1

8. 2,3,4,5-tetrahydrodipicolinate:NADP+ 4-oxidoreductase
   H2O + NADP + tetrahydrodipicolinate ⇌ NADPH + H+ + (2S,4S)-4-Hydroxy-2,3,4,5-tetrahydrodipicolinate  (cytosol)
   Genes: WP_023372473.1

9. 2,3,4,5-tetrahydrodipicolinate:NAD+ 4-oxidoreductase, EC 1.17.1.8
   H2O + NAD + tetrahydrodipicolinate ⇌ NADH + H+ + (2S,4S)-4-Hydroxy-2,3,4,5-tetrahydrodipicolinate  (cytosol)
   Genes: WP_023372473.1

10. rxn03012, EC 3.5.99.-
   L-2-Amino-6-oxopimelate → H2O + H+ + tetrahydrodipicolinate  (cytosol)

11. Succinyl-CoA:2,3,4,5-tetrahydropyridine-2,6-dicarboxylate N-succinyltransferase, EC 2.3.1.117
   tetrahydrodipicolinate + H2O + Succinyl-CoA → CoA + N-Succinyl-L-2-amino-6-oxopimelate  (cytosol)
   Genes: WP_023366515.1

12. 2,3,4,5-Tetrahydrodipicolinate:NADP+ oxidoreductase, EC 1.3.1.26
   NADP + tetrahydrodipicolinate ⇌ NADPH + H+ + Dihydrodipicolinate  (cytosol)
   Genes: WP_023372473.1

Genes: WP_023372569.1, WP_225722916.1, WP_023367086.1, WP_023366592.1, WP_023364828.1, WP_023366515.1, WP_023372473.1, WP_023366513.1, WP_036392065.1, WP_023366142.1, WP_023372986.1

Subsystem: Lysine biosynthesis